A KEGG organism pathway
Organism: Escherichia coli K-12 MG1655 (Prokaryotes > Bacteria > Enterobacteria > Escherichia)

[Reaction sequence 1]
1. Phosphoenolpyruvate + D-Erythrose 4-phosphate => 2-Dehydro-3-deoxy-D-arabino-heptonate 7-phosphate. Phosphoenolpyruvate + D-Erythrose 4-phosphate + H2O <=> 2-Dehydro-3-deoxy-D-arabino-heptonate 7-phosphate + Orthophosphate (R01826, EC 2.5.1.54). Catalysed by 3-deoxy-7-phosphoheptulonate synthase: aroG (b0754), aroH (b1704), aroF (b2601).
2. 2-Dehydro-3-deoxy-D-arabino-heptonate 7-phosphate => 3-Dehydroquinate. 2-Dehydro-3-deoxy-D-arabino-heptonate 7-phosphate <=> 3-Dehydroquinate + Orthophosphate (R03083, EC 4.2.3.4). Catalysed by 3-dehydroquinate synthase: aroB (b3389).
3. 3-Dehydroquinate <=> 3-Dehydroshikimate. 3-Dehydroquinate <=> 3-Dehydroshikimate + H2O (R03084, EC 4.2.1.10). Catalysed by 3-dehydroquinate dehydratase I: aroD (b1693).
4. 3-Dehydroshikimate <=> Shikimate. Shikimate + NADP+ <=> 3-Dehydroshikimate + NADPH + H+ (R02413, EC 1.1.1.25, 1.1.1.282). Catalysed by shikimate dehydrogenase: aroE (b3281); quinate/shikimate dehydrogenase: ydiB (b1692).
5. Shikimate => Shikimate 3-phosphate. ATP + Shikimate <=> ADP + Shikimate 3-phosphate (R02412, EC 2.7.1.71). Catalysed by shikimate kinase: aroL (b0388), aroK (b3390).
6. Shikimate 3-phosphate <=> 5-O-(1-Carboxyvinyl)-3-phosphoshikimate. Phosphoenolpyruvate + Shikimate 3-phosphate <=> Orthophosphate + 5-O-(1-Carboxyvinyl)-3-phosphoshikimate (R03460, EC 2.5.1.19). Catalysed by 3-phosphoshikimate 1-carboxyvinyltransferase: aroA (b0908).
7. 5-O-(1-Carboxyvinyl)-3-phosphoshikimate => Chorismate. 5-O-(1-Carboxyvinyl)-3-phosphoshikimate <=> Chorismate + Orthophosphate (R01714, EC 4.2.3.5). Catalysed by chorismate synthase: aroC (b2329).

[Reaction sequence 2]
1. Chorismate => Anthranilate. Chorismate + Ammonia <=> Anthranilate + Pyruvate + H2O (R00985, EC 4.1.3.27). Catalysed by anthranilate synthase component I: trpE (b1264); anthranilate synthase/phosphoribosyltransferase: trpD (b1263). Alternatively: Chorismate + L-Glutamine <=> Anthranilate + Pyruvate + L-Glutamate (R00986, EC 4.1.3.27). Catalysed by anthranilate synthase component I: trpE; anthranilate synthase/phosphoribosyltransferase: trpD.
2. Anthranilate <=> N-(5-Phospho-D-ribosyl)anthranilate. N-(5-Phospho-D-ribosyl)anthranilate + Diphosphate <=> Anthranilate + 5-Phospho-alpha-D-ribose 1-diphosphate (R01073, EC 2.4.2.18). Catalysed by anthranilate synthase/phosphoribosyltransferase: trpD.
3. N-(5-Phospho-D-ribosyl)anthranilate <=> 1-(2-Carboxyphenylamino)-1-deoxy-D-ribulose 5-phosphate (R03509, EC 5.3.1.24). Catalysed by indole-3-glycerol phosphate synthase / phosphoribosylanthranilate isomerase: trpC (b1262).
4. 1-(2-Carboxyphenylamino)-1-deoxy-D-ribulose 5-phosphate <=> Indoleglycerol phosphate. 1-(2-Carboxyphenylamino)-1-deoxy-D-ribulose 5-phosphate <=> Indoleglycerol phosphate + CO2 + H2O (R03508, EC 4.1.1.48). Catalysed by indole-3-glycerol phosphate synthase / phosphoribosylanthranilate isomerase: trpC.
5. Indoleglycerol phosphate <=> L-Tryptophan. L-Serine + Indoleglycerol phosphate <=> L-Tryptophan + D-Glyceraldehyde 3-phosphate + H2O (R02722, EC 4.2.1.20). Catalysed by tryptophan synthase alpha chain: trpA (b1260); tryptophan synthase beta chain: trpB (b1261).

[Reaction sequence 3]
1. Chorismate <=> Prephenate (R01715, EC 5.4.99.5). Catalysed by chorismate mutase / prephenate dehydratase: pheA (b2599); chorismate mutase / prephenate dehydrogenase: tyrA (b2600).
2. Prephenate => Phenylpyruvate. Prephenate <=> Phenylpyruvate + H2O + CO2 (R01373, EC 4.2.1.51). Catalysed by chorismate mutase / prephenate dehydratase: pheA.
3. Phenylpyruvate <=> L-Phenylalanine. L-Phenylalanine + 2-Oxoglutarate <=> Phenylpyruvate + L-Glutamate (R00694, EC 2.6.1.1, 2.6.1.57, 2.6.1.9). Catalysed by aspartate aminotransferase: aspC (b0928); histidinol-phosphate aminotransferase: hisC (b2021); aromatic-amino-acid transaminase: tyrB (b4054).

[Reaction sequence 4]
1. Chorismate <=> Prephenate. Reaction R01715 (pheA, tyrA), as in step 1 of reaction sequence 3.
2. Prephenate <=> 3-(4-Hydroxyphenyl)pyruvate. Prephenate + NAD+ <=> 3-(4-Hydroxyphenyl)pyruvate + CO2 + NADH + H+ (R01728, EC 1.3.1.12). Catalysed by chorismate mutase / prephenate dehydrogenase: tyrA.
3. 3-(4-Hydroxyphenyl)pyruvate <=> L-Tyrosine. L-Tyrosine + 2-Oxoglutarate <=> 3-(4-Hydroxyphenyl)pyruvate + L-Glutamate (R00734, EC 2.6.1.1, 2.6.1.57, 2.6.1.9). Catalysed by aspartate aminotransferase: aspC; histidinol-phosphate aminotransferase: hisC; aromatic-amino-acid transaminase: tyrB.

[Further reactions]
  Prephenate => L-Arogenate. Oxaloacetate + L-Arogenate <=> L-Aspartate + Prephenate (R01731, EC 2.6.1.57). Catalysed by aromatic-amino-acid transaminase: tyrB.
  L-Arogenate => L-Phenylalanine. L-Arogenate <=> L-Phenylalanine + H2O + CO2 (R00691, EC 4.2.1.51). Catalysed by chorismate mutase / prephenate dehydratase: pheA.
  Shikimate <=> 3-Dehydroshikimate. Shikimate + NAD+ <=> 3-Dehydroshikimate + NADH + H+ (R06847, EC 1.1.1.282). Catalysed by quinate/shikimate dehydrogenase: ydiB.
  Indoleglycerol phosphate <=> Indole. Indoleglycerol phosphate <=> Indole + D-Glyceraldehyde 3-phosphate (R02340, EC 4.2.1.20). Catalysed by tryptophan synthase alpha chain: trpA; tryptophan synthase beta chain: trpB.
  Indole => L-Tryptophan. L-Serine + Indole <=> L-Tryptophan + H2O (R00674, EC 4.2.1.20). Catalysed by tryptophan synthase alpha chain: trpA; tryptophan synthase beta chain: trpB.
  Quinate <=> 3-Dehydroquinate. Quinate + NAD+ <=> 3-Dehydroquinate + NADH + H+ (R01872, EC 1.1.1.282). Catalysed by quinate/shikimate dehydrogenase: ydiB.
  Quinate <=> 3-Dehydroquinate. Quinate + NADP+ <=> 3-Dehydroquinate + NADPH + H+ (R06846, EC 1.1.1.282). Catalysed by quinate/shikimate dehydrogenase: ydiB.

[Compounds on the reference map, across all species]
Phosphoenolpyruvate; L-Tryptophan; L-Phenylalanine; L-Tyrosine; Anthranilate; 5-Phospho-alpha-D-ribose 1-diphosphate; Phenylpyruvate; 3,4-Dihydroxybenzoate; Chorismate; Prephenate; D-Erythrose 4-phosphate; Quinate; D-Fructose 1,6-bisphosphate; L-Aspartate 4-semialdehyde; Indole; Shikimate; 3-Hydroxybenzoate; L-Arogenate; 3-Dehydroquinate; D-Fructose 1-phosphate; 3-(4-Hydroxyphenyl)pyruvate; 5-O-(1-Carboxyvinyl)-3-phosphoshikimate; 1-(2-Carboxyphenylamino)-1-deoxy-D-ribulose 5-phosphate; 3-Dehydroshikimate; Shikimate 3-phosphate; Indoleglycerol phosphate; N-(5-Phospho-D-ribosyl)anthranilate; 2-Dehydro-3-deoxy-D-arabino-heptonate 7-phosphate; 6-Deoxy-5-ketofructose 1-phosphate; 2-Amino-3,7-dideoxy-D-threo-hept-6-ulosonic acid; L-Homophenylalanine; 2-Oxo-4-phenylbutyric acid; 2-Benzylmalic acid; 3-Benzylmalic acid; (4R,5R)-4,5-Dihydroxycyclohexa-1(6),2-diene-1-carboxylate

Name of this pathway: Phenylalanine, tyrosine and tryptophan biosynthesis - Escherichia coli K-12 MG1655
KEGG pathway eco00400
Class: Metabolism > Amino acid metabolism

[Modules complete in this genome]
  Shikimate pathway, phosphoenolpyruvate + erythrose-4P => chorismate (M00022)
  Tryptophan biosynthesis, chorismate => tryptophan (M00023)
  Phenylalanine biosynthesis, chorismate => phenylpyruvate => phenylalanine (M00024)
  Tyrosine biosynthesis, chorismate => HPP => tyrosine (M00025)

[Related pathways]
  Glycolysis / Gluconeogenesis; Pentose phosphate pathway; Ubiquinone and other terpenoid-quinone biosynthesis; Tyrosine metabolism; Phenylalanine metabolism; Benzoate degradation; Tryptophan metabolism; Carbon fixation by Calvin cycle; Folate biosynthesis; Biosynthesis of siderophore group nonribosomal peptides
